A KEGG organism pathway
Organism: Pedobacter sp. PACM 27299 (Prokaryotes > Bacteria > Bacteroidota > Pedobacter)
The steps and any description are KEGG's general ones. This genome's genes are matched to them by orthology.

Reaction sequence 1 (genes listed for only part of it):
1. L-Leucine <=> 4-Methyl-2-oxopentanoate. L-Leucine + 2-Oxoglutarate <=> 4-Methyl-2-oxopentanoate + L-Glutamate (R01090, EC 2.6.1.42). Catalysed by branched-chain amino acid aminotransferase: AQ505_24795, AQ505_21570, AQ505_04420.
2. 4-Methyl-2-oxopentanoate + Enzyme N6-(lipoyl)lysine => [Dihydrolipoyllysine-residue (2-methylpropanoyl)transferase] S-(3-methylbutanoyl)dihydrolipoyllysine. 4-Methyl-2-oxopentanoate + Thiamin diphosphate <=> 3-Methyl-1-hydroxybutyl-ThPP + CO2 (R07601, EC 1.2.4.4). Catalysed by 2-oxoisovalerate dehydrogenase E1 component: AQ505_02430. Then: 3-Methyl-1-hydroxybutyl-ThPP + Enzyme N6-(lipoyl)lysine <=> [Dihydrolipoyllysine-residue (2-methylpropanoyl)transferase] S-(3-methylbutanoyl)dihydrolipoyllysine + Thiamin diphosphate (R07602, EC 1.2.4.4). Catalysed by 2-oxoisovalerate dehydrogenase E1 component: AQ505_02430.
3. [Dihydrolipoyllysine-residue (2-methylpropanoyl)transferase] S-(3-methylbutanoyl)dihydrolipoyllysine => 3-Methylbutanoyl-CoA + Enzyme N6-(dihydrolipoyl)lysine. Reaction R04097. No gene is listed for this step.
4. Enzyme N6-(dihydrolipoyl)lysine => Enzyme N6-(lipoyl)lysine. Enzyme N6-(dihydrolipoyl)lysine + NAD+ <=> Enzyme N6-(lipoyl)lysine + NADH + H+ (R07618, EC 1.8.1.4). Catalysed by dihydrolipoyl dehydrogenase: AQ505_06300, AQ505_02955.
5. From the product of step 3: 3-Methylbutanoyl-CoA => 3-Methylcrotonyl-CoA. Reaction R04095. No gene is listed for this step.
6. 3-Methylcrotonyl-CoA => 3-Methylglutaconyl-CoA. ATP + 3-Methylcrotonyl-CoA + HCO3- <=> ADP + Orthophosphate + 3-Methylglutaconyl-CoA (R04138, EC 6.4.1.4). Catalysed by 3-methylcrotonyl-CoA carboxylase beta subunit: AQ505_19315.
7. 3-Methylglutaconyl-CoA <=> (S)-3-Hydroxy-3-methylglutaryl-CoA. (S)-3-Hydroxy-3-methylglutaryl-CoA <=> 3-Methylglutaconyl-CoA + H2O (R02085, EC 4.2.1.18). Catalysed by methylglutaconyl-CoA hydratase: AQ505_07740.
8. (S)-3-Hydroxy-3-methylglutaryl-CoA => Acetoacetate. (S)-3-Hydroxy-3-methylglutaryl-CoA <=> Acetyl-CoA + Acetoacetate (R01360, EC 4.1.3.4). Catalysed by hydroxymethylglutaryl-CoA lyase: AQ505_20915.

Reaction sequence 2:
1. Propanoyl-CoA => (S)-Methylmalonyl-CoA. ATP + Propanoyl-CoA + HCO3- <=> ADP + Orthophosphate + (S)-Methylmalonyl-CoA (R01859, EC 6.4.1.3). Catalysed by propionyl-CoA carboxylase beta subunit: AQ505_23450.
2. (S)-Methylmalonyl-CoA <=> (R)-Methylmalonyl-CoA. (R)-Methylmalonyl-CoA <=> (S)-Methylmalonyl-CoA (R02765, EC 5.1.99.1). Catalysed by methylmalonyl-CoA/ethylmalonyl-CoA epimerase: AQ505_19535.
3. (R)-Methylmalonyl-CoA <=> Succinyl-CoA (R00833, EC 5.4.99.2). Catalysed by methylmalonyl-CoA mutase, N-terminal domain: AQ505_03545; methylmalonyl-CoA mutase, C-terminal domain: AQ505_00740.

Further reactions:
- L-Leucine <=> 4-Methyl-2-oxopentanoate. L-Leucine + H2O + NAD+ <=> 4-Methyl-2-oxopentanoate + Ammonia + NADH + H+ (R01088, EC 1.4.1.9). Catalysed by leucine dehydrogenase: AQ505_21015.
- 3-Methyl-2-oxobutanoic acid + Thiamin diphosphate => 2-Methyl-1-hydroxypropyl-ThPP. 3-Methyl-2-oxobutanoic acid + Thiamin diphosphate <=> 2-Methyl-1-hydroxypropyl-ThPP + CO2 (R07599, EC 1.2.4.4). Catalysed by 2-oxoisovalerate dehydrogenase E1 component: AQ505_02430.
- 2-Methyl-1-hydroxypropyl-ThPP + Enzyme N6-(lipoyl)lysine <=> [Dihydrolipoyllysine-residue (2-methylpropanoyl)transferase] S-(2-methylpropanoyl)dihydrolipoyllysine + Thiamin diphosphate (R07600, EC 1.2.4.4). Catalysed by 2-oxoisovalerate dehydrogenase E1 component: AQ505_02430.
- (S)-3-Methyl-2-oxopentanoic acid + Thiamin diphosphate => 2-Methyl-1-hydroxybutyl-ThPP. (S)-3-Methyl-2-oxopentanoic acid + Thiamin diphosphate <=> 2-Methyl-1-hydroxybutyl-ThPP + CO2 (R07603, EC 1.2.4.4). Catalysed by 2-oxoisovalerate dehydrogenase E1 component: AQ505_02430.
- Enzyme N6-(lipoyl)lysine + 2-Methyl-1-hydroxybutyl-ThPP => [Dihydrolipoyllysine-residue (2-methylpropanoyl)transferase] S-(2-methylbutanoyl)dihydrolipoyllysine + Thiamin diphosphate. 2-Methyl-1-hydroxybutyl-ThPP + Enzyme N6-(lipoyl)lysine <=> [Dihydrolipoyllysine-residue (2-methylpropanoyl)transferase] S-(2-methylbutanoyl)dihydrolipoyllysine + Thiamin diphosphate (R07604, EC 1.2.4.4). Catalysed by 2-oxoisovalerate dehydrogenase E1 component: AQ505_02430.
- 2-Methylacetoacetyl-CoA => Propanoyl-CoA + Acetyl-CoA. Propanoyl-CoA + Acetyl-CoA <=> CoA + 2-Methylacetoacetyl-CoA (R00927, EC 2.3.1.16). Catalysed by acetyl-CoA acyltransferase: AQ505_02890.
- Acetyl-CoA <=> Acetoacetyl-CoA. 2 Acetyl-CoA <=> CoA + Acetoacetyl-CoA (R00238, EC 2.3.1.16, 2.3.1.9). Catalysed by acetyl-CoA C-acetyltransferase: AQ505_06990; acetyl-CoA acyltransferase: AQ505_02890.
- (S)-Methylmalonate semialdehyde => Methylmalonate. (S)-Methylmalonate semialdehyde + NAD+ + H2O <=> Methylmalonate + NADH + H+ (R03869, EC 1.2.1.3). Catalysed by aldehyde dehydrogenase (NAD+): AQ505_00595, AQ505_18645.
- Acetoacetate <=> Acetoacetyl-CoA. Succinyl-CoA + Acetoacetate <=> Succinate + Acetoacetyl-CoA (R00410, EC 2.8.3.5). Catalysed by 3-oxoacid CoA-transferase subunit A: AQ505_06900; 3-oxoacid CoA-transferase subunit B: AQ505_06905.
- L-Valine <=> 3-Methyl-2-oxobutanoic acid. L-Valine + 2-Oxoglutarate <=> 3-Methyl-2-oxobutanoic acid + L-Glutamate (R01214, EC 2.6.1.42). Catalysed by branched-chain amino acid aminotransferase: AQ505_24795, AQ505_21570, AQ505_04420.
- L-Valine <=> 3-Methyl-2-oxobutanoic acid. L-Valine + H2O + NAD+ <=> 3-Methyl-2-oxobutanoic acid + Ammonia + NADH + H+ (R01434, EC 1.4.1.9). Catalysed by leucine dehydrogenase: AQ505_21015.
- L-Isoleucine <=> (S)-3-Methyl-2-oxopentanoic acid. L-Isoleucine + 2-Oxoglutarate <=> (S)-3-Methyl-2-oxopentanoic acid + L-Glutamate (R02199, EC 2.6.1.42). Catalysed by branched-chain amino acid aminotransferase: AQ505_24795, AQ505_21570, AQ505_04420.

This pathway is Valine, leucine and isoleucine degradation - Pedobacter sp. PACM 27299.
KEGG pathway pep00280
Class: Metabolism > Amino acid metabolism
